adenosylcobinamide-GDP biosynthesis from cobyrinate a,c-diamide in an organism or community that the file does not name
Subsystem of bin_024 (David-Lee86/min-com-choc), a genome-scale metabolic model of an organism or community that the file does not name. It holds 6 reactions and 5 genes.

1. adenosylcobyric acid:(R)-1-aminopropan-2-yl phosphate ligase
   ATP + adenosylcobyrate + (R)-1-amino-2-propanol O-2-phosphate => ADP + adenosyl-cobinamide phosphate + phosphate + H+  (cytosol)
   Genes: bin_024_contig65_78291_79214_-

2. Adenosyl cobinamide phosphate guanyltransferase
   H+ + adenosyl-cobinamide phosphate + GTP => adenosylcobinamide-GDP + diphosphate  (cytosol)
   Genes: bin_024_contig65_61377_61796_+

3. adenosylcobyric acid synthase (glutamine-hydrolysing)
   adenosyl-cob(III)yrinate a,c-diamide + 4 L-glutamine + 4 ATP + 4 H2O => 4 H+ + 4 L-glutamate + adenosylcobyrate + 4 ADP + 4 phosphate  (cytosol)
   Genes: (bin_024_contig65_77372_77998_+) or (bin_024_contig65_76633_77085_+) or (bin_024_contig65_77158_77343_+)

4. RXN-19344
   cob(II)yrinate a,c-diamide + a => cob(II)yrinate a,c-diamide-[corrinoid adenosyltranferase]  (cytosol)

5. cob(II)yrinic acid-a,c-diamide:FMN oxidoreductase
   a [reduced flavoprotein] + 2 cob(II)yrinate a,c-diamide-[corrinoid adenosyltranferase] => an [oxidized flavoprotein] + 2 cob(I)yrinate a,c-diamide-[corrinoid adenosyltranferase] + 2 H+  (cytosol)

6. ATP:cob(I)yrinic acid-a,c-diamide Cobeta-adenosyltransferase
   2 ATP + 2 cob(I)yrinate a,c-diamide-[corrinoid adenosyltranferase] => 2 adenosyl-cob(III)yrinate a,c-diamide + 2 triphosphate + 2 a  (cytosol)